One subsystem of AGORA 1.03 Lactobacillus plantarum WCFS1, a genome-scale metabolic model of Lactobacillus plantarum WCFS1: 15 reactions and 16 genes.

1. N-acetylornithine carbamoyltransferase
   N(2)-acetyl-L-ornithine + Carbamoyl phosphate => N-Acetyl-L-citrulline + phosphate  (cytosol)
   Genes: 220668.9.peg.440

2. acetylornithine transaminase, EC 2.6.1.11
   N(2)-acetyl-L-ornithine + 2-Oxoglutarate <=> 2-acetamido-5-oxopentanoate + L-glutamate(1-)  (cytosol)
   Genes: 220668.9.peg.439

3. glutamate 5-kinase, EC 2.7.2.11
   ATP + L-glutamate(1-) => ADP + L-Glutamate 5-phosphate  (cytosol)
   Genes: 220668.9.peg.14

4. Glutamate-5-semialdehyde dehydrogenase, reversible
   L-Glutamate 5-phosphate + H+ + NADPH <=> L-Glutamate 5-semialdehyde + NADP+ + phosphate  (cytosol)
   Genes: 220668.9.peg.15

5. ornithine transacetylase, EC 2.3.1.35
   N(2)-acetyl-L-ornithine + L-glutamate(1-) <=> N-acetyl-L-glutamate(2-) + Ornithine  (cytosol)
   Genes: 220668.9.peg.1621 or 220668.9.peg.2388 or 220668.9.peg.437

6. acetylglutamate kinase, EC 2.7.2.8
   N-acetyl-L-glutamate(2-) + ATP => N-acetyl-L-gamma-glutamyl phosphate(3-) + ADP  (cytosol)
   Genes: 220668.9.peg.438

7. amidase, EC 3.5.1.4
   4-Guanidinobutanamide + H2O => 4-Guanidinobutanoate + Ammonium  (cytosol)
   Genes: 220668.9.peg.353

8. amidase, EC 3.5.1.11, 3.5.1.4
   H2O + 2-Phenylacetamide => Ammonium + phenylacetate  (cytosol)
   Genes: 220668.9.peg.353

9. amidase, EC 3.5.1.4
   Acetamide + H2O => acetate + Ammonium  (cytosol)
   Genes: 220668.9.peg.353

10. amidase, EC 3.5.1.4
   Acrylamide + H2O => acrylate + Ammonium  (cytosol)
   Genes: 220668.9.peg.353

11. L-Erythro-4-Hydroxyglutamate:2-Oxoglutarate Aminotransferase, EC 2.6.1.23
   2-Oxoglutarate + erythro-4-hydroxy-L-glutamate(1-) => 4-hydroxy-2-oxoglutarate(2-) + L-glutamate(1-)  (cytosol)
   Genes: 220668.9.peg.1182 or 220668.9.peg.1467 or 220668.9.peg.2246 or 220668.9.peg.2303

12. 2-dehydro-3-deoxy-phosphogluconate aldolase, EC 4.1.3.16, 4.1.3.42
   4-hydroxy-2-oxoglutarate(2-) <=> glyoxylate + pyruvate  (cytosol)
   Genes: 220668.9.peg.208

13. methylthioadenosine nucleosidase, EC 3.2.2.16, 3.2.2.9
   5-Methylthioadenosine + H2O => 5-Methylthio-D-ribose + Adenine  (cytosol)
   Genes: 220668.9.peg.1844

14. L-ProlineNADP+ 5-oxidoreductase
   NADP+ + L-proline <=> 1-Pyrroline-5-carboxylate + 2 H+ + NADPH  (cytosol)
   Genes: 220668.9.peg.465

15. L-ProlineNAD+ 5-Oxidoreductase, EC 1.5.1.2, 1.5.99.8
   NAD+ + L-proline => 1-Pyrroline-5-carboxylate + 2 H+ + NADH  (cytosol)
   Genes: 220668.9.peg.465

Genes: 220668.9.peg.438, 220668.9.peg.440, 220668.9.peg.439, 220668.9.peg.353, 220668.9.peg.208, 220668.9.peg.1182, 220668.9.peg.1467, 220668.9.peg.2246, 220668.9.peg.2303, 220668.9.peg.15, 220668.9.peg.14, 220668.9.peg.1844, 220668.9.peg.1621, 220668.9.peg.2388, 220668.9.peg.437, 220668.9.peg.465

Subsystem: Arginine and proline metabolism